# 2-Oxocarboxylic acid metabolism - Xanthobacter dioxanivorans
KEGG pathway xdi01210
Organism: Xanthobacter dioxanivorans (Prokaryotes > Bacteria > Alphaproteobacteria > Xanthobacter)
Genes are placed on KEGG's reference pathway by orthology. The organism may not use every step.
Class: Pathway map

2-Oxocarboxylic acids, also called 2-oxo acids and alpha-keto acids, are the most elementary set of metabolites that includes pyruvate (2-oxopropanoate), 2-oxobutanoate, oxaloacetate (2-oxosuccinate) and 2-oxoglutarate. This diagram illustrates the architecture of chain extension and modification reaction modules for 2-oxocarboxylic acids. The chain extension module RM001 is a tricarboxylic pathway where acetyl-CoA derived carbon is used to extend the chain length by one. The chain modification modules RM002 (including RM032) and RM033, together with a reductive amination step (RC00006 or RC00036), generate basic and branched-chain amino acids, respectively. The modification module RM030 is used in the biosynthesis of glucosinolates, a class of plant secondary metabolites, for conversion to oxime followed by addition of thio-glucose moiety. Furthermore, the chain extension from 2-oxoadipate to 2-oxosuberate is followed by coenzyme B biosynthesis in methonogenic archaea.

Valine/isoleucine biosynthesis, pyruvate => valine / 2-oxobutanoate => isoleucine (module M00019, complete in this genome)
1. Pyruvate => (S)-2-Acetolactate. (S)-2-Acetolactate + CO2 <=> 2 Pyruvate (R00226, EC 2.2.1.6). Catalysed by acetolactate synthase I/II/III large subunit: EZH22_13165, EZH22_15115, EZH22_25695; acetolactate synthase I/III small subunit: ilvN (EZH22_15120).
2. (S)-2-Acetolactate <=> 3-Hydroxy-3-methyl-2-oxobutanoic acid (R05071, EC 1.1.1.86). Catalysed by ketol-acid reductoisomerase: ilvC (EZH22_15125).
3. 3-Hydroxy-3-methyl-2-oxobutanoic acid => (R)-2,3-Dihydroxy-3-methylbutanoate. (R)-2,3-Dihydroxy-3-methylbutanoate + NADP+ <=> 3-Hydroxy-3-methyl-2-oxobutanoic acid + NADPH + H+ (R04440, EC 1.1.1.86). Catalysed by ketol-acid reductoisomerase: ilvC.
  Alternative to steps 2-3: (S)-2-Acetolactate => (R)-2,3-Dihydroxy-3-methylbutanoate. (R)-2,3-Dihydroxy-3-methylbutanoate + NADP+ <=> (S)-2-Acetolactate + NADPH + H+ (R04439, EC 1.1.1.86). Catalysed by ketol-acid reductoisomerase: ilvC.
4. (R)-2,3-Dihydroxy-3-methylbutanoate => 3-Methyl-2-oxobutanoic acid. (R)-2,3-Dihydroxy-3-methylbutanoate <=> 3-Methyl-2-oxobutanoic acid + H2O (R04441, EC 4.2.1.9). Catalysed by dihydroxy-acid dehydratase: ilvD (EZH22_04295).
5. 3-Methyl-2-oxobutanoic acid <=> L-Valine. L-Valine + 2-Oxoglutarate <=> 3-Methyl-2-oxobutanoic acid + L-Glutamate (R01214, EC 2.6.1.42). Catalysed by branched-chain amino acid aminotransferase: EZH22_11105, EZH22_19885.
6. New starting compound: 2-Oxobutanoate => (S)-2-Aceto-2-hydroxybutanoate. Pyruvate + 2-Oxobutanoate <=> (S)-2-Aceto-2-hydroxybutanoate + CO2 (R08648, EC 2.2.1.6). Catalysed by acetolactate synthase I/II/III large subunit: EZH22_13165, EZH22_15115, EZH22_25695; acetolactate synthase I/III small subunit: ilvN.
7. (S)-2-Aceto-2-hydroxybutanoate <=> (R)-3-Hydroxy-3-methyl-2-oxopentanoate (R05069, EC 1.1.1.86). Catalysed by ketol-acid reductoisomerase: ilvC.
8. (R)-3-Hydroxy-3-methyl-2-oxopentanoate => (R)-2,3-Dihydroxy-3-methylpentanoate. (R)-2,3-Dihydroxy-3-methylpentanoate + NADP+ <=> (R)-3-Hydroxy-3-methyl-2-oxopentanoate + NADPH + H+ (R05068, EC 1.1.1.86). Catalysed by ketol-acid reductoisomerase: ilvC.
9. (R)-2,3-Dihydroxy-3-methylpentanoate => (S)-3-Methyl-2-oxopentanoic acid. (R)-2,3-Dihydroxy-3-methylpentanoate <=> (S)-3-Methyl-2-oxopentanoic acid + H2O (R05070, EC 4.2.1.9). Catalysed by dihydroxy-acid dehydratase: ilvD.
10. (S)-3-Methyl-2-oxopentanoic acid <=> L-Isoleucine. L-Isoleucine + 2-Oxoglutarate <=> (S)-3-Methyl-2-oxopentanoic acid + L-Glutamate (R02199, EC 2.6.1.42). Catalysed by branched-chain amino acid aminotransferase: EZH22_11105, EZH22_19885.

Citrate cycle, first carbon oxidation, oxaloacetate => 2-oxoglutarate (module M00010, complete in this genome)
1. Oxaloacetate + Acetyl-CoA => Citrate. Citrate + CoA <=> Acetyl-CoA + H2O + Oxaloacetate (R00351, EC 2.3.3.1). Catalysed by citrate synthase: EZH22_12230, gltA (EZH22_18630).
2. Citrate => Isocitrate. Citrate <=> cis-Aconitate + H2O (R01325, EC 4.2.1.3). Catalysed by aconitate hydratase: acnA (EZH22_27430). Then: Isocitrate <=> cis-Aconitate + H2O (R01900, EC 4.2.1.3). Catalysed by aconitate hydratase: acnA. Alternatively: Citrate <=> Isocitrate (R01324, EC 4.2.1.3). Catalysed by aconitate hydratase: acnA.
3. Isocitrate => 2-Oxoglutarate. Isocitrate + NADP+ <=> Oxalosuccinate + NADPH + H+ (R01899, EC 1.1.1.42). Catalysed by isocitrate dehydrogenase: EZH22_23060. Then: Oxalosuccinate <=> 2-Oxoglutarate + CO2 (R00268, EC 1.1.1.42). Catalysed by isocitrate dehydrogenase: EZH22_23060. Alternatively: Isocitrate + NADP+ <=> 2-Oxoglutarate + CO2 + NADPH + H+ (R00267, EC 1.1.1.42). Catalysed by isocitrate dehydrogenase: EZH22_23060.

Ornithine biosynthesis, glutamate => ornithine (module M00028, complete in this genome)
1. L-Glutamate => N-Acetyl-L-glutamate. Acetyl-CoA + L-Glutamate <=> CoA + N-Acetyl-L-glutamate (R00259, EC 2.3.1.1). Catalysed by glutamate N-acetyltransferase / amino-acid N-acetyltransferase: argJ (EZH22_03540).
2. N-Acetyl-L-glutamate => N-Acetyl-L-glutamate 5-phosphate. ATP + N-Acetyl-L-glutamate <=> ADP + N-Acetyl-L-glutamate 5-phosphate (R02649, EC 2.7.2.8). Catalysed by acetylglutamate kinase: argB (EZH22_08365).
3. N-Acetyl-L-glutamate 5-phosphate => N-Acetyl-L-glutamate 5-semialdehyde. N-Acetyl-L-glutamate 5-semialdehyde + Orthophosphate + NADP+ <=> N-Acetyl-L-glutamate 5-phosphate + NADPH + H+ (R03443, EC 1.2.1.38). Catalysed by N-acetyl-gamma-glutamyl-phosphate reductase: EZH22_18050.
4. N-Acetyl-L-glutamate 5-semialdehyde => N-Acetylornithine. N-Acetylornithine + 2-Oxoglutarate <=> N-Acetyl-L-glutamate 5-semialdehyde + L-Glutamate (R02283, EC 2.6.1.11). Catalysed by acetylornithine/N-succinyldiaminopimelate aminotransferase: EZH22_13055, EZH22_18890.
5. N-Acetylornithine => L-Ornithine. N-Acetylornithine + H2O <=> Acetate + L-Ornithine (R00669, EC 3.5.1.16). Catalysed by acetylornithine deacetylase: argE (EZH22_03550). Alternatively: N-Acetylornithine + L-Glutamate <=> L-Ornithine + N-Acetyl-L-glutamate (R02282, EC 2.3.1.35). Catalysed by glutamate N-acetyltransferase / amino-acid N-acetyltransferase: argJ.

Leucine biosynthesis, 2-oxoisovalerate => 2-oxoisocaproate (module M00432, complete in this genome)
1. 3-Methyl-2-oxobutanoic acid + Acetyl-CoA => alpha-Isopropylmalate. alpha-Isopropylmalate + CoA <=> Acetyl-CoA + 3-Methyl-2-oxobutanoic acid + H2O (R01213, EC 2.3.3.13). Catalysed by 2-isopropylmalate synthase: EZH22_09330, EZH22_17615.
2. alpha-Isopropylmalate => (2R,3S)-3-Isopropylmalate. alpha-Isopropylmalate <=> 2-Isopropylmaleate + H2O (R03968, EC 4.2.1.33). Catalysed by 3-isopropylmalate/(R)-2-methylmalate dehydratase large subunit: leuC (EZH22_01245), leuC (EZH22_25280); 3-isopropylmalate/(R)-2-methylmalate dehydratase small subunit: leuD (EZH22_01230), leuD (EZH22_25275). Then: (2R,3S)-3-Isopropylmalate <=> 2-Isopropylmaleate + H2O (R04001, EC 4.2.1.33). Catalysed by 3-isopropylmalate/(R)-2-methylmalate dehydratase large subunit: leuC; 3-isopropylmalate/(R)-2-methylmalate dehydratase small subunit: leuD.
3. (2R,3S)-3-Isopropylmalate => 4-Methyl-2-oxopentanoate. (2R,3S)-3-Isopropylmalate + NAD+ <=> (2S)-2-Isopropyl-3-oxosuccinate + NADH + H+ (R04426, EC 1.1.1.85). Catalysed by 3-isopropylmalate dehydrogenase: leuB (EZH22_03515). Then: 4-Methyl-2-oxopentanoate + CO2 <=> (2S)-2-Isopropyl-3-oxosuccinate (R01652). Non-enzymatic.

Isoleucine biosynthesis, pyruvate => 2-oxobutanoate (module M00535, partly present)
1. Pyruvate => (R)-2-Methylmalate. Reaction R07399. No gene is listed for this step.
2. (R)-2-Methylmalate => 2-Methylmaleate. (R)-2-Methylmalate <=> 2-Methylmaleate + H2O (R03896, EC 4.2.1.35). Catalysed by 3-isopropylmalate/(R)-2-methylmalate dehydratase large subunit: leuC; 3-isopropylmalate/(R)-2-methylmalate dehydratase small subunit: leuD.
3. 2-Methylmaleate => D-erythro-3-Methylmalate. 2-Methylmaleate + H2O <=> D-erythro-3-Methylmalate (R03898, EC 4.2.1.35). Catalysed by 3-isopropylmalate/(R)-2-methylmalate dehydratase large subunit: leuC; 3-isopropylmalate/(R)-2-methylmalate dehydratase small subunit: leuD.
4. D-erythro-3-Methylmalate => 2-Oxobutanoate. 2-Oxobutanoate + CO2 + NADH + H+ <=> D-erythro-3-Methylmalate + NAD+ (R00994, EC 1.1.1.85). Catalysed by 3-isopropylmalate dehydrogenase: leuB.

Further reactions
  L-Aspartate => 4-Phospho-L-aspartate. ATP + L-Aspartate <=> ADP + 4-Phospho-L-aspartate (R00480, EC 2.7.2.4). Catalysed by aspartate kinase: EZH22_11165.
  4-Phospho-L-aspartate => L-Aspartate 4-semialdehyde. L-Aspartate 4-semialdehyde + Orthophosphate + NADP+ <=> 4-Phospho-L-aspartate + NADPH + H+ (R02291, EC 1.2.1.11). Catalysed by aspartate-semialdehyde dehydrogenase: EZH22_08725.
  Links 2-Oxoglutarate + L-Phenylalanine and L-Glutamate + Phenylpyruvate. L-Phenylalanine + 2-Oxoglutarate <=> Phenylpyruvate + L-Glutamate (R00694, EC 2.6.1.1). Catalysed by aspartate aminotransferase: EZH22_14795.
  Links 2-Oxoglutarate + L-Tyrosine and L-Glutamate + 3-(4-Hydroxyphenyl)pyruvate. L-Tyrosine + 2-Oxoglutarate <=> 3-(4-Hydroxyphenyl)pyruvate + L-Glutamate (R00734, EC 2.6.1.1). Catalysed by aspartate aminotransferase: EZH22_14795.
  2-Oxoglutarate => Succinyl-CoA. 2-Oxoglutarate + CoA + NAD+ <=> Succinyl-CoA + CO2 + NADH + H+ (R08549, EC 1.2.1.105). Catalysed by 2-oxoglutarate dehydrogenase E1 component: EZH22_03860; dihydrolipoyl dehydrogenase: lpdA (EZH22_02010), EZH22_03840, lpdA (EZH22_21985); 2-oxoglutarate dehydrogenase E2 component (dihydrolipoamide succinyltransferase): odhB (EZH22_03850).
  2-Oxoadipate => Glutaryl-CoA. 2-Oxoadipate + CoA + NAD+ <=> Glutaryl-CoA + CO2 + NADH + H+ (R01933, EC 1.2.1.-). Catalysed by dihydrolipoyl dehydrogenase: lpdA, EZH22_03840; 2-oxoglutarate dehydrogenase E2 component (dihydrolipoamide succinyltransferase): odhB.
  Pyruvate => Acetyl-CoA. Pyruvate + CoA + NAD+ <=> Acetyl-CoA + CO2 + NADH + H+ (R00209, EC 1.2.1.104). Catalysed by pyruvate dehydrogenase E1 component subunit alpha: pdhA (EZH22_22015); pyruvate dehydrogenase E1 component subunit beta: EZH22_22005; pyruvate dehydrogenase E1 component: EZH22_06100; dihydrolipoyl dehydrogenase: lpdA, EZH22_03840; pyruvate dehydrogenase E2 component (dihydrolipoyllysine-residue acetyltransferase): EZH22_02005, EZH22_14220, EZH22_22000.
  3-Methyl-2-oxobutanoic acid => 2-Methylpropanoyl-CoA. 3-Methyl-2-oxobutanoic acid + CoA + NAD+ <=> 2-Methylpropanoyl-CoA + CO2 + NADH + H+ (R01210, EC 1.2.1.25). Catalysed by dihydrolipoyl dehydrogenase: lpdA, EZH22_03840; 2-oxoisovalerate dehydrogenase E1 component: EZH22_25045.
  2-Oxobutanoate <=> (S)-2-Aminobutanoate. (S)-2-Aminobutanoate + 2-Oxoglutarate <=> 2-Oxobutanoate + L-Glutamate (R10991, EC 2.6.1.42). Catalysed by branched-chain amino acid aminotransferase: EZH22_11105, EZH22_19885.
  (S)-3-Methyl-2-oxopentanoic acid => (S)-2-Methylbutanoyl-CoA. (S)-3-Methyl-2-oxopentanoic acid + CoA + NAD+ <=> (S)-2-Methylbutanoyl-CoA + CO2 + NADH + H+ (R03171, EC 1.2.1.25). Catalysed by dihydrolipoyl dehydrogenase: lpdA, EZH22_03840; 2-oxoisovalerate dehydrogenase E1 component: EZH22_25045.
  Oxaloacetate <=> L-Aspartate. L-Aspartate + 2-Oxoglutarate <=> Oxaloacetate + L-Glutamate (R00355, EC 2.6.1.1). Catalysed by aspartate aminotransferase: EZH22_14795.
  alpha-Isopropylmalate => (2R,3S)-3-Isopropylmalate. (2R,3S)-3-Isopropylmalate <=> alpha-Isopropylmalate (R10170, EC 4.2.1.33). Catalysed by 3-isopropylmalate/(R)-2-methylmalate dehydratase large subunit: leuC; 3-isopropylmalate/(R)-2-methylmalate dehydratase small subunit: leuD.
  (2R,3S)-3-Isopropylmalate => 4-Methyl-2-oxopentanoate. (2R,3S)-3-Isopropylmalate + NAD+ <=> 4-Methyl-2-oxopentanoate + CO2 + NADH + H+ (R10052, EC 1.1.1.85). Catalysed by 3-isopropylmalate dehydrogenase: leuB.
  4-Methyl-2-oxopentanoate <=> L-Leucine. L-Leucine + 2-Oxoglutarate <=> 4-Methyl-2-oxopentanoate + L-Glutamate (R01090, EC 2.6.1.42). Catalysed by branched-chain amino acid aminotransferase: EZH22_11105, EZH22_19885.
  4-Methyl-2-oxopentanoate => 3-Methylbutanoyl-CoA. 4-Methyl-2-oxopentanoate + CoA + NAD+ <=> 3-Methylbutanoyl-CoA + CO2 + NADH + H+ (R01651, EC 1.2.1.25). Catalysed by dihydrolipoyl dehydrogenase: lpdA, EZH22_03840; 2-oxoisovalerate dehydrogenase E1 component: EZH22_25045.
  2-(2'-Methylthio)ethylmalic acid <=> 3-(2'-Methylthio)ethylmalic acid (R08620, EC 4.2.1.170). Catalysed by 3-isopropylmalate/(R)-2-methylmalate dehydratase large subunit: leuC.
  Links 2-Oxo-5-methylthiopentanoic acid and Homomethionine. 2-Oxo-5-methylthiopentanoic acid + L-Amino acid <=> Homomethionine + 2-Oxo acid (R08622, EC 2.6.1.-). Catalysed by branched-chain amino acid aminotransferase: EZH22_11105, EZH22_19885.
  2-(3'-Methylthio)propylmalic acid <=> 3-(3'-Methylthio)propylmalic acid (R08624, EC 4.2.1.170). Catalysed by 3-isopropylmalate/(R)-2-methylmalate dehydratase large subunit: leuC.
  Links 2-Oxo-6-methylthiohexanoic acid and Dihomomethionine. 2-Oxo-6-methylthiohexanoic acid + L-Amino acid <=> Dihomomethionine + 2-Oxo acid (R08626, EC 2.6.1.-). Catalysed by branched-chain amino acid aminotransferase: EZH22_11105, EZH22_19885.
  2-(4'-Methylthio)butylmalic acid <=> 3-(4'-Methylthio)butylmalic acid (R08628, EC 4.2.1.170). Catalysed by 3-isopropylmalate/(R)-2-methylmalate dehydratase large subunit: leuC.
  2-(5'-Methylthio)pentylmalic acid <=> 3-(5'-Methylthio)pentylmalic acid (R08634, EC 4.2.1.170). Catalysed by 3-isopropylmalate/(R)-2-methylmalate dehydratase large subunit: leuC.
  2-(6'-Methylthio)hexylmalic acid <=> 3-(6'-Methylthio)hexylmalic acid (R08641, EC 4.2.1.170). Catalysed by 3-isopropylmalate/(R)-2-methylmalate dehydratase large subunit: leuC.
  2-(7'-Methylthio)heptylmalic acid <=> 3-(7'-Methylthio)heptylmalic acid (R08645, EC 4.2.1.170). Catalysed by 3-isopropylmalate/(R)-2-methylmalate dehydratase large subunit: leuC.

Modules complete in this genome
  Valine/isoleucine biosynthesis, pyruvate => valine / 2-oxobutanoate => isoleucine (M00019)
  Ornithine biosynthesis, glutamate => ornithine (M00028)
  Citrate cycle, first carbon oxidation, oxaloacetate => 2-oxoglutarate (M00010)
  Citrate cycle, second carbon oxidation, 2-oxoglutarate => oxaloacetate (M00011)
  Leucine biosynthesis, 2-oxoisovalerate => 2-oxoisocaproate (M00432)
  Pyruvate oxidation, pyruvate => acetyl-CoA (M00307)
